Organism: Mus musculus
Category: Metabolite Pathway / Metabolic
Propagated by homology from PW043790

Summary
A triglyceride (TG, triacylglycerol, TAG, or triacylglyceride) is an ester derived from glycerol and three fatty acids. Triglycerides are the main constituents of body fat in humans and other animals, as well as vegetable fat. They are also present in the blood to enable the bidirectional transference of adipose fat and blood glucose from the liver, and are a major component of human skin oils. (Wikipedia) De novo biosynthesis of triglycerides is also known as the phosphatidic acid pathway, and it is mainly associated with the liver and adipose tissue. All membrane-localized enzymes are coloured dark green in the image. First, dihydroxyacetone phosphate (or glycerone phosphate) from glycolysis is used by the cytosolic enzyme glycerol-3-phosphate dehydrogenase [NAD(+)] to synthesize sn-glycerol 3-phosphate. Second, the mitochondrial outer membrane enzyme glycerol-3-phosphate acyltransferase esterifies an acyl-group to the sn-1 position of sn-glycerol 3-phosphate to form 1-acyl-sn-glycerol 3-phosphate (lysophosphatidic acid or LPA). The next three steps are localized to the endoplasmic reticulum membrane. The enzyme 1-acyl-sn-glycerol-3-phosphate acyltransferase converts LPA into phosphatidic acid (1,2-diacyl-sn-glycerol 3-phosphate) by esterifying an acyl-group to the sn-2 position of the glycerol backbone. Next, magnesium-dependent phosphatidate phosphatase catalyzes the conversion of phosphatidic acid into diacylglycerol. Last, the enzyme diacylglycerol O-acyltransferase synthesizes triacylglycerol from diacylglycerol and a fatty acyl-CoA.

Proteins
Glycerol-3-phosphate dehydrogenase [NAD(+)], cytoplasmic (Gpd1, P13707)

Metabolites
Anteisoheptadecanoyl-CoA; Coenzyme A; DG(i-24:0/a-17:0/0:0); Dihydroxyacetone phosphate; Glycerol 3-phosphate; Hydrogen Ion; Isotetracosanoyl-CoA; Lauroyl-CoA; LysoPA(i-24:0/0:0); NAD; NADH; PA(i-24:0/a-17:0); Phosphate; TG(i-24:0/a-17:0/12:0); Water

Reactions among these elements
1. Dihydroxyacetone phosphate + NADH => Glycerol 3-phosphate + NAD; catalysed by Glycerol-3-phosphate dehydrogenase [NAD(+)], cytoplasmic (Gpd1)
2. Isotetracosanoyl-CoA + Glycerol 3-phosphate => Coenzyme A + LysoPA(i-24:0/0:0); catalysed by Glycerol-3-phosphate acyltransferase (Gpam)
3. LysoPA(i-24:0/0:0) + Anteisoheptadecanoyl-CoA => Coenzyme A + PA(i-24:0/a-17:0); catalysed by 1-Acyl-sn-glycerol-3-phosphate acyltransferase (Agpat2)
4. PA(i-24:0/a-17:0) + Water => DG(i-24:0/a-17:0/0:0) + Phosphate; catalysed by Phosphatidate phosphatase (Lpin1)
5. DG(i-24:0/a-17:0/0:0) + Lauroyl-CoA => TG(i-24:0/a-17:0/12:0) + Coenzyme A; catalysed by Diacylglycerol O-acyltransferase

References
PMID 3027100, PMID 3755721, PMID 3015943, PMID 1721057, PMID 16682971, PMID 16141072, PMID 9299423, PMID 14656967, PMID 15367102, PMID 11792863, PMID 11138012, PMID 9789033

Pathway: De Novo Triacylglycerol Biosynthesis TG(i-24:0/a-17:0/12:0) (SMP0149747, PW151416)